GCA_000026225.1 (dienerlab/2026_strain_course): 2-carboxy-1,4-naphthoquinol biosynthesis
Organism: an organism or community that the file does not name
9 reactions and 8 genes.

1. Chorismate hydroxymutase (rxn01258_c0), EC 5.4.4.2
   Chorismate <=> Isochorismate  (cytosol)
   Genes: CU928158_2_2375 or CU928158_2_838
   KEGG R01717; MetaNetX MNXR100784

2. menaquinone biosynthesis protein-related (rxn04675_c0), EC 2.2.1.9
   H+ + 2-Oxoglutarate + Isochorismate => CO2 + Pyruvate + SHCHC  (cytosol)
   Genes: CU928158_2_839

3. (1R,6R)-6-hydroxy-2-succinylcyclohexa-2,4-diene-1-carboxylate hydrolyase (2-succinylbenzoate-forming) (rxn02832_c0), EC 4.2.1.113
   SHCHC => H2O + Succinylbenzoate  (cytosol)
   Genes: CU928158_2_842
   KEGG R04031; MetaNetX MNXR108605

4. O-Succinylbenzoate:CoA ligase (AMP-forming) (rxn02831_c0), EC 6.2.1.26
   ATP + CoA + Succinylbenzoate => PPi + H+ + AMP + Succinylbenzoyl-CoA  (cytosol)
   Genes: CU928158_2_843
   KEGG R04030; MetaNetX MNXR104612

5. O-Succinylbenzoyl-CoA 1,4-dihydroxy-2-naphthoate-lyase (rxn02898_c0), EC 4.1.3.36
   Succinylbenzoyl-CoA => CoA + 1-4-Dihydroxy-2-naphthoate  (cytosol)
   Genes: CU928158_2_841
   KEGG R04150; MetaNetX MNXR102012

6. 4-(2-carboxyphenyl)-4-oxobutanoyl-CoA dehydratase (cyclizing) (rxn05024_c0), EC 4.1.3.36
   H+ + Succinylbenzoyl-CoA => H2O + 1,4-Dihydroxy-2-naphthoyl-CoA  (cytosol)
   Genes: CU928158_2_841
   KEGG R07263; MetaNetX MNXR110946

7. 1,4-dihydroxy-2-naphthoyl-CoA hydrolase (rxn05023_c0), EC 3.1.2.28
   H2O + 1,4-Dihydroxy-2-naphthoyl-CoA => H+ + CoA + 1-4-Dihydroxy-2-naphthoate  (cytosol)
   Genes: CU928158_2_1276
   KEGG R07262; MetaNetX MNXR110945

8. 2-succinyl-5-enolpyruvyl-6-hydroxy-3-cyclohexene-1-carboxylate synthase (rxn11702_c0), EC 2.2.1.9
   H+ + 2-Oxoglutarate + Isochorismate => CO2 + 2-Succinyl-5-enolpyruvyl-6-hydroxy-3-cyclohexene-1-carboxylate  (cytosol)
   Genes: CU928158_2_839
   KEGG R08165; MetaNetX MNXR104329

9. 2-succinyl-6-hydroxy-2,4-cyclohexadiene-1-carboxylate synthase (rxn11703_c0), EC 4.2.99.20
   2-Succinyl-5-enolpyruvyl-6-hydroxy-3-cyclohexene-1-carboxylate => Pyruvate + SHCHC  (cytosol)
   Genes: CU928158_2_840
   KEGG R08166; MetaNetX MNXR111742

Genes: CU928158_2_2375, CU928158_2_838, CU928158_2_843, CU928158_2_842, CU928158_2_841, CU928158_2_839, CU928158_2_1276, CU928158_2_840